# Carbon metabolism - Tropheryma whipplei TW08/27
KEGG pathway tws01200
Organism: Tropheryma whipplei TW08/27 (Prokaryotes > Bacteria > Actinomycetota > Tropheryma)
Genes are placed on KEGG's reference pathway by orthology. The organism may not use every step.
Class: Pathway map

Carbon metabolism is the most basic aspect of life. This map presents an overall view of central carbon metabolism, where the number of carbons is shown for each compound denoted by a circle, excluding a cofactor (CoA, CoM, THF, or THMPT) that is replaced by an asterisk. The map contains carbon utilization pathways of glycolysis (map00010), pentose phosphate pathway (map00030), and citrate cycle (map00020), and six known carbon fixation pathways (map00710 and map00720) as well as some pathways of methane metabolism (map00680). The six carbon fixation pathways are: (1) reductive pentose phosphate cycle (Calvin cycle) in plants and cyanobacteria that perform oxygenic photosynthesis, (2) reductive citrate cycle in photosynthetic green sulfur bacteria and some chemolithoautotrophs, (3) 3-hydroxypropionate bi-cycle in photosynthetic green nonsulfur bacteria, two variants of 4-hydroxybutyrate pathways in Crenarchaeota called (4) hydroxypropionate-hydroxybutyrate cycle and (5) dicarboxylate-hydroxybutyrate cycle, and (6) reductive acetyl-CoA pathway in methanogenic bacteria.

[Pentose phosphate pathway (Pentose phosphate cycle) (module M00004, complete in this genome)]
1. beta-D-Glucose 6-phosphate => D-Glucono-1,5-lactone 6-phosphate. beta-D-Glucose 6-phosphate + NADP+ <=> D-Glucono-1,5-lactone 6-phosphate + NADPH + H+ (R02736, EC 1.1.1.363, 1.1.1.49). Catalysed by glucose-6-phosphate 1-dehydrogenase: zwf (TW428). Alternatively: beta-D-Glucose 6-phosphate + NAD+ <=> D-Glucono-1,5-lactone 6-phosphate + NADH + H+ (R10907, EC 1.1.1.363). Catalysed by glucose-6-phosphate 1-dehydrogenase: zwf.
2. D-Glucono-1,5-lactone 6-phosphate => 6-Phospho-D-gluconate. D-Glucono-1,5-lactone 6-phosphate + H2O <=> 6-Phospho-D-gluconate (R02035, EC 3.1.1.31). Catalysed by 6-phosphogluconolactonase: pgl (TW464).
3. 6-Phospho-D-gluconate => D-Ribulose 5-phosphate. 6-Phospho-D-gluconate + NADP+ <=> D-Ribulose 5-phosphate + CO2 + NADPH + H+ (R01528, EC 1.1.1.44). Catalysed by 6-phosphogluconate dehydrogenase: gnd (TW272). Alternatively: 6-Phospho-D-gluconate + NAD+ <=> D-Ribulose 5-phosphate + CO2 + NADH + H+ (R10221, EC 1.1.1.343). Catalysed by 6-phosphogluconate dehydrogenase: gnd.
4. D-Ribulose 5-phosphate <=> D-Xylulose 5-phosphate (R01529, EC 5.1.3.1). Catalysed by ribulose-phosphate 3-epimerase: rpe (TW413).
5. From the product of step 3: D-Ribulose 5-phosphate <=> D-Ribose 5-phosphate. D-Ribose 5-phosphate <=> D-Ribulose 5-phosphate (R01056, EC 5.3.1.6). Catalysed by ribose 5-phosphate isomerase B: rpiB (TW373).
6. D-Ribose 5-phosphate + D-Xylulose 5-phosphate <=> Sedoheptulose 7-phosphate + D-Glyceraldehyde 3-phosphate. Sedoheptulose 7-phosphate + D-Glyceraldehyde 3-phosphate <=> D-Ribose 5-phosphate + D-Xylulose 5-phosphate (R01641, EC 2.2.1.1). Catalysed by transketolase: tkt (TW431).
7. Sedoheptulose 7-phosphate + D-Glyceraldehyde 3-phosphate <=> D-Erythrose 4-phosphate + D-Fructose 6-phosphate (R08575, EC 2.2.1.2). Catalysed by transaldolase: tal (TW430).
8. D-Erythrose 4-phosphate + D-Xylulose 5-phosphate <=> D-Fructose 6-phosphate + D-Glyceraldehyde 3-phosphate. D-Fructose 6-phosphate + D-Glyceraldehyde 3-phosphate <=> D-Erythrose 4-phosphate + D-Xylulose 5-phosphate (R01067, EC 2.2.1.1). Catalysed by transketolase: tkt.
9. D-Fructose 6-phosphate <=> alpha-D-Glucose 6-phosphate. alpha-D-Glucose 6-phosphate <=> D-Fructose 6-phosphate (R13199, EC 5.3.1.9). Catalysed by glucose-6-phosphate isomerase: pgi (TW429).
10. alpha-D-Glucose 6-phosphate <=> beta-D-Glucose 6-phosphate (R02739, EC 5.3.1.9). Catalysed by glucose-6-phosphate isomerase: pgi.

[Glycolysis, core module involving three-carbon compounds (module M00002, complete in this genome)]
1. Glycerone phosphate <=> D-Glyceraldehyde 3-phosphate. D-Glyceraldehyde 3-phosphate <=> Glycerone phosphate (R01015, EC 5.3.1.1). Catalysed by triosephosphate isomerase (TIM): tpiA (TW470).
2. D-Glyceraldehyde 3-phosphate <=> 3-Phospho-D-glyceroyl phosphate. D-Glyceraldehyde 3-phosphate + Orthophosphate + NAD+ <=> 3-Phospho-D-glyceroyl phosphate + NADH + H+ (R01061, EC 1.2.1.12). Catalysed by glyceraldehyde 3-phosphate dehydrogenase (phosphorylating): gap (TW472).
3. 3-Phospho-D-glyceroyl phosphate <=> 3-Phospho-D-glycerate. ATP + 3-Phospho-D-glycerate <=> ADP + 3-Phospho-D-glyceroyl phosphate (R01512, EC 2.7.2.3). Catalysed by phosphoglycerate kinase: pgk (TW471).
4. 3-Phospho-D-glycerate <=> 2-Phospho-D-glycerate. 2-Phospho-D-glycerate <=> 3-Phospho-D-glycerate (R01518, EC 5.4.2.11). Catalysed by 2,3-bisphosphoglycerate-dependent phosphoglycerate mutase: pgm (TW678).
5. 2-Phospho-D-glycerate <=> Phosphoenolpyruvate. 2-Phospho-D-glycerate <=> Phosphoenolpyruvate + H2O (R00658, EC 4.2.1.11). Catalysed by enolase 1/2/3: eno (TW793).
6. Phosphoenolpyruvate => Pyruvate. ATP + Pyruvate <=> ADP + Phosphoenolpyruvate (R00200, EC 2.7.1.40). Catalysed by pyruvate kinase: pyk (TW482).

[Glycine cleavage system (module M00621, complete in this genome)]
1. Glycine + Lipoylprotein <=> [Protein]-S8-aminomethyldihydrolipoyllysine + CO2 (R03425, EC 1.4.4.2). Catalysed by glycine cleavage system P protein (glycine dehydrogenase): gcvP (TW144).
2. [Protein]-S8-aminomethyldihydrolipoyllysine + Tetrahydrofolate <=> Dihydrolipoylprotein + 5,10-Methylenetetrahydrofolate + Ammonia (R04125, EC 2.1.2.10). Catalysed by glycine cleavage system T protein (aminomethyltransferase): gcvT (TW659).
3. Dihydrolipoylprotein => Lipoylprotein. Dihydrolipoylprotein + NAD+ <=> Lipoylprotein + NADH + H+ (R03815, EC 1.8.1.4). Catalysed by dihydrolipoyl dehydrogenase: acoL (TW260).
4. From the substrate of step 2: Glycine + Tetrahydrofolate => Ammonia + 5,10-Methylenetetrahydrofolate. Glycine + Tetrahydrofolate + NAD+ <=> 5,10-Methylenetetrahydrofolate + Ammonia + CO2 + NADH + H+ (R01221, EC 1.4.1.27). Catalysed by glycine cleavage system P protein (glycine dehydrogenase): gcvP; dihydrolipoyl dehydrogenase: acoL; glycine cleavage system T protein (aminomethyltransferase): gcvT; glycine cleavage system H protein: gcvH (TW658).

[Further reactions]
  Acetyl-CoA => Malonyl-CoA. ATP + Acetyl-CoA + HCO3- <=> ADP + Orthophosphate + Malonyl-CoA (R00742, EC 6.4.1.2). Catalysed by acetyl-CoA/propionyl-CoA/long-chain acyl-CoA carboxylase, biotin carboxylase, biotin carboxyl carrier protein: TW020.
  Propanoyl-CoA => (S)-Methylmalonyl-CoA. ATP + Propanoyl-CoA + HCO3- <=> ADP + Orthophosphate + (S)-Methylmalonyl-CoA (R01859, EC 6.4.1.3). Catalysed by acetyl-CoA/propionyl-CoA/long-chain acyl-CoA carboxylase, biotin carboxylase, biotin carboxyl carrier protein: TW020; propionyl-CoA/long-chain acyl-CoA carboxylase carboxyl transferase subunit: pccB (TW025).
  Pyruvate => Oxaloacetate. ATP + Pyruvate + HCO3- <=> ADP + Orthophosphate + Oxaloacetate (R00344, EC 6.4.1.1). Catalysed by pyruvate carboxylase: pyc (TW647).
  alpha-D-Glucose => alpha-D-Glucose 6-phosphate. ATP + alpha-D-Glucose <=> ADP + alpha-D-Glucose 6-phosphate (R01786, EC 2.7.1.2). Catalysed by glucokinase: glk (TW558).
  Glycine => L-Serine. 5,10-Methylenetetrahydrofolate + Glycine + H2O <=> Tetrahydrofolate + L-Serine (R00945, EC 2.1.2.1). Catalysed by glycine hydroxymethyltransferase: glyA (TW655).
  10-Formyltetrahydrofolate => 5,10-Methenyltetrahydrofolate. 5,10-Methenyltetrahydrofolate + H2O <=> 10-Formyltetrahydrofolate + H+ (R01655, EC 3.5.4.9). Catalysed by methylenetetrahydrofolate dehydrogenase (NADP+) / methenyltetrahydrofolate cyclohydrolase: folD (TW653).
  5,10-Methenyltetrahydrofolate => 5,10-Methylenetetrahydrofolate. 5,10-Methylenetetrahydrofolate + NADP+ <=> 5,10-Methenyltetrahydrofolate + NADPH (R01220, EC 1.5.1.5). Catalysed by methylenetetrahydrofolate dehydrogenase (NADP+) / methenyltetrahydrofolate cyclohydrolase: folD.
  2-Dehydro-3-deoxy-D-gluconate => 2-Dehydro-3-deoxy-6-phospho-D-gluconate. ATP + 2-Dehydro-3-deoxy-D-gluconate <=> ADP + 2-Dehydro-3-deoxy-6-phospho-D-gluconate (R01541, EC 2.7.1.45). Catalysed by 2-dehydro-3-deoxygluconokinase: TW668.
  D-Ribose 5-phosphate <=> 5-Phospho-alpha-D-ribose 1-diphosphate. ATP + D-Ribose 5-phosphate <=> AMP + 5-Phospho-alpha-D-ribose 1-diphosphate (R01049, EC 2.7.6.1). Catalysed by ribose-phosphate pyrophosphokinase: prsA (TW585).
  Pyruvate => Acetyl-CoA. Pyruvate + CoA + NAD+ <=> Acetyl-CoA + CO2 + NADH + H+ (R00209, EC 1.2.1.104). Catalysed by pyruvate dehydrogenase E1 component: aceE (TW515); dihydrolipoyl dehydrogenase: acoL; pyruvate dehydrogenase E2 component (dihydrolipoyllysine-residue acetyltransferase): TW259.
  2-Oxoglutarate => Succinyl-CoA. 2-Oxoglutarate + CoA + NAD+ <=> Succinyl-CoA + CO2 + NADH + H+ (R08549, EC 1.2.1.105). Catalysed by dihydrolipoyl dehydrogenase: acoL.
  alpha-D-Glucose 6-phosphate <=> beta-D-Fructose 6-phosphate (R02740, EC 5.3.1.9). Catalysed by glucose-6-phosphate isomerase: pgi.
  L-Serine => Ammonia + Pyruvate. L-Serine <=> Pyruvate + Ammonia (R00220, EC 4.3.1.19). Catalysed by threonine dehydratase: tdcB (TW700).

[Modules complete in this genome]
  Glycolysis, core module involving three-carbon compounds (M00002)
  Pentose phosphate pathway (Pentose phosphate cycle) (M00004)
  PRPP biosynthesis, ribose-5P => PRPP (M00005)
  Pentose phosphate pathway, oxidative phase, glucose-6P => ribulose-5P (M00006)
  Pentose phosphate pathway, non-oxidative phase, fructose-6P => ribose-5P (M00007)
  Glycine cleavage system (M00621)
  Pyruvate oxidation, pyruvate => acetyl-CoA (M00307)
